bin_145 (David-Lee86/min-com-choc): mixed acid fermentation
Organism: an organism or community that the file does not name
16 reactions and 19 genes.

1. ATP:acetate phosphotransferase
   ATP + acetate <=> ADP + acetyl phosphate  (cytosol)
   Genes: bin_145_contig11_42225_43427_-

2. (S)-Malate hydro-lyase
   (S)-malate <=> fumarate + H2O  (cytosol)
   Genes: (bin_145_contig16_91978_93015_-) or (bin_145_contig16_91575_91994_-)

3. succinate dehydrogenase (ubiquinone)
   a menaquinol + fumarate <=> a menaquinone + succinate  (cytosol)
   Genes: (bin_145_contig27_24706_25419_+) or (bin_145_contig27_22189_22581_+) or (bin_145_contig16_95430_98219_+) or (bin_145_contig27_23018_24688_+)

4. Ethanol:NAD+ oxidoreductase
   ethanol + NAD+ <=> acetaldehyde + NADH + H+  (cytosol)
   Genes: (bin_145_contig18_87348_87920_+) or (bin_145_contig18_87936_88307_+) or (bin_145_contig28_109446_109658_-) or (bin_145_contig7_87695_88804_-) or (bin_145_contig28_108637_109449_-)

5. acetaldehyde:NAD+ oxidoreductase (CoA-acetylating)
   acetaldehyde + CoA + NAD+ <=> acetyl-CoA + NADH + H+  (cytosol)

6. Acetyl-CoA:orthophosphate acetyltransferase
   phosphate + acetyl-CoA => acetyl phosphate + CoA  (cytosol)
   Genes: bin_145_contig11_40008_42158_-

7. Citrate oxaloacetate-lyase ((pro-3S)-CH2COO- -> acetyl-CoA)
   acetyl-CoA + H2O + oxaloacetate => citrate + CoA + H+  (cytosol)
   Genes: bin_145_contig27_20330_21655_-

8. citrate hydro-lyase
   citrate <=> cis-aconitate + H2O  (cytosol)

9. cis-aconitate hydratase
   cis-aconitate + H2O <=> D-threo-isocitrate  (cytosol)

10. IDH (ambiguous)
   D-threo-isocitrate + NADP+ <=> 2-oxoglutarate + CO2 + NADPH  (cytosol)
   Genes: bin_145_contig18_206_1456_-

11. ATP:pyruvate O2-phosphotransferase
   H+ + phosphoenolpyruvate + ADP => pyruvate + ATP  (cytosol)

12. formate C-acetyltransferase
   pyruvate + CoA => formate + acetyl-CoA  (cytosol)
   Genes: bin_145_contig14_185326_185709_-

13. Formate-hydrogen lyase
   H+ + formate => CO2 + H2  (cytosol)

14. (R)-Lactate:NAD+ oxidoreductase
   (R)-lactate + NAD+ <=> pyruvate + NADH + H+  (cytosol)
   Genes: bin_145_contig21_8024_9016_+

15. (S)-malate:NAD+ oxidoreductase
   (S)-malate + NAD+ <=> oxaloacetate + NADH + H+  (cytosol)

16. PEP carboxylase
   phosphoenolpyruvate + hydrogencarbonate => phosphate + oxaloacetate  (cytosol)
   Genes: (bin_145_contig5_70772_72322_-) or (bin_145_contig5_72385_73422_-)

Genes: bin_145_contig14_185326_185709_-, bin_145_contig18_206_1456_-, bin_145_contig11_42225_43427_-, bin_145_contig11_40008_42158_-, bin_145_contig16_91978_93015_-, bin_145_contig16_91575_91994_-, bin_145_contig18_87348_87920_+, bin_145_contig18_87936_88307_+, bin_145_contig28_109446_109658_-, bin_145_contig7_87695_88804_-, bin_145_contig28_108637_109449_-, bin_145_contig27_24706_25419_+, bin_145_contig27_22189_22581_+, bin_145_contig16_95430_98219_+, bin_145_contig27_23018_24688_+, bin_145_contig21_8024_9016_+, bin_145_contig27_20330_21655_-, bin_145_contig5_70772_72322_-, bin_145_contig5_72385_73422_-